# Cardiolipin Biosynthesis CL(i-12:0/i-15:0/i-16:0/18:0) (SMP0433794)

Organism: Homo sapiens
Category: Metabolite Pathway / Metabolic

## Summary
Cardiolipin (CL) is an important component of the inner mitochondrial membrane where it constitutes about 20% of the total lipid composition. It is essential for the optimal function of numerous enzymes that are involved in mitochondrial energy metabolism (Wikipedia). Cardiolipin biosynthesis occurs mainly in the mitochondria, but there also exists an alternative synthesis route for CDP-diacylglycerol that takes place in the endoplasmic reticulum. This second route may supplement this pathway. All membrane-localized enzymes are coloured dark green in the image. First, dihydroxyacetone phosphate (or glycerone phosphate) from glycolysis is used by the cytosolic enzyme glycerol-3-phosphate dehydrogenase [NAD(+)] to synthesize sn-glycerol 3-phosphate. Second, the mitochondrial outer membrane enzyme glycerol-3-phosphate acyltransferase esterifies an acyl-group to the sn-1 position of sn-glycerol 3-phosphate to form 1-acyl-sn-glycerol 3-phosphate (lysophosphatidic acid or LPA). Third, the enzyme 1-acyl-sn-glycerol-3-phosphate acyltransferase converts LPA into phosphatidic acid (PA or 1,2-diacyl-sn-glycerol 3-phosphate) by esterifying an acyl-group to the sn-2 position of the glycerol backbone. PA is then transferred to the inner mitochondrial membrane to continue cardiolipin synthesis. Fourth, magnesium-dependent phosphatidate cytidylyltransferase catalyzes the conversion of PA into CDP-diacylglycerol. Fifth, CDP-diacylglycerol--glycerol-3-phosphate 3-phosphatidyltransferase synthesizes phosphatidylglycerophosphate (PGP). Sixth, phosphatidylglycerophosphatase and protein-tyrosine phosphatase dephosphorylates PGP to form phosphatidylglycerol (PG). Last, cardiolipin synthase catalyzes the synthesis of cardiolipin by transferring a phosphatidyl group from a second CDP-diacylglycerol to PG. It requires a divalent metal cation cofactor.

## Reactions among these elements
1. Dihydroxyacetone phosphate + NADH => Glycerol 3-phosphate + NAD; catalyst: Glycerol-3-phosphate dehydrogenase [NAD(+)], cytoplasmic (GPD1)
2. Isododecanoyl-CoA + Glycerol 3-phosphate => Coenzyme A + LysoPA(i-12:0/0:0); catalyst: Glycerol-3-phosphate acyltransferase (GPAM)
3. LysoPA(i-12:0/0:0) + Isopentadecanoyl-CoA => PA(i-12:0/i-15:0) + Coenzyme A; catalyst: 1-Acyl-sn-glycerol-3-phosphate acyltransferase epsilon (AGPAT5)
4. Cytidine triphosphate + PA(i-12:0/i-15:0) => Pyrophosphate + CDP-DG(i-12:0/i-15:0); catalyst: Phosphatidate cytidylyltransferase 2 (CDS2)
5. CDP-DG(i-12:0/i-15:0) + Glycerol 3-phosphate => PGP(i-12:0/i-15:0) + Cytidine monophosphate; catalyst: CDP-diacylglycerol--glycerol-3-phosphate 3-phosphatidyltransferase, mitochondrial (PGS1)

## Proteins
Glycerol-3-phosphate dehydrogenase [NAD(+)], cytoplasmic (GPD1, P21695); 1-Acyl-sn-glycerol-3-phosphate acyltransferase epsilon (AGPAT5, Q9NUQ2); Phosphatidate cytidylyltransferase 2 (CDS2, O95674); CDP-diacylglycerol--glycerol-3-phosphate 3-phosphatidyltransferase, mitochondrial (PGS1, Q32NB8); Phosphatidylglycerophosphatase and protein-tyrosine phosphatase 1 (PTPMT1, Q8WUK0); Cardiolipin synthase (CRLS1, Q9UJA2); Glycerol-3-phosphate acyltransferase

## Genes in the diagram
GPAM

## Metabolites
CDP-DG(i-12:0/i-15:0); Coenzyme A; Cytidine monophosphate; Cytidine triphosphate; Dihydroxyacetone phosphate; Glycerol 3-phosphate; Hydrogen Ion; Isododecanoyl-CoA; Isopentadecanoyl-CoA; LysoPA(i-12:0/0:0); NAD; NADH; PA(i-12:0/i-15:0); PG(16:0/16:0); PGP(i-12:0/i-15:0); Phosphate; Pyrophosphate; Water

## References
PMID 16678169, PMID 21173190, PMID 22409430, PMID 18238778, PMID 16460752, PMID 24549054, PMID 7772607, PMID 14702039, PMID 17974005